AGORA2 Streptococcus mutans ST6: Starch and sucrose metabolism
Organism: Streptococcus mutans ST6
19 reactions and 12 genes.

1. Amylomaltase (maltotriose), EC 2.4.1.25
   Maltose + maltotriose -> D-glucose + Maltotetraose  (cytosol)
   Genes: SMU85_RS08415

2. beta-glucosidase (methyl-alpha-D-glucoside), EC 3.2.1.21
   H2O + alpha-Methyl-D-glucoside <-> D-glucose + methanol  (cytosol)
   Genes: SMU85_RS04405

3. beta-glucosidase, EC 3.2.1.21
   H2O + beta-Methylglucoside <-> D-glucose + methanol  (cytosol)
   Genes: SMU85_RS04405

4. Sucrose:sucrose 1F-beta-D-fructosyltransferase
   2 Sucrose <-> 1F-beta-D-Fructosylsucrose + D-glucose  (cytosol)
   Genes: SMU85_RS00485 or WP_002286161.1

5. Amylomaltase (maltotetraose), EC 2.4.1.25
   Maltose + Maltotetraose -> D-glucose + maltopentaose  (cytosol)
   Genes: SMU85_RS08415

6. Amylomaltase (maltopentaose), EC 2.4.1.25
   Maltose + maltopentaose -> D-glucose + Maltohexaose  (cytosol)
   Genes: SMU85_RS08415

7. Amylomaltase (maltohexaose), EC 2.4.1.25
   Maltose + Maltohexaose -> D-glucose + maltoheptaose  (cytosol)
   Genes: SMU85_RS08415

8. Maltodextrin phosphorylase (maltoheptaose), EC 2.4.1.1
   maltoheptaose + phosphate <-> D-Glucose 1-phosphate + Maltohexaose  (cytosol)
   Genes: I6L88_RS01920 or SMU85_RS08410

9. 3 phospho D glyceroyl phosphate alpha D glucose 1 phosphate 6 phosphotransferase
   3-Phospho-D-glyceroyl phosphate + D-Glucose 1-phosphate <-> 3-Phospho-D-glycerate + Alpha-D-Glucose 1,6-bisphosphate  (cytosol)
   Genes: SMU85_RS07035

10. Maltodextrin phosphorylase (maltopentaose), EC 2.4.1.1
   maltopentaose + phosphate <-> D-Glucose 1-phosphate + Maltotetraose  (cytosol)
   Genes: SMU85_RS08410 or I6L88_RS01920

11. Maltodextrin phosphorylase (maltohexaose), EC 2.4.1.1
   Maltohexaose + phosphate <-> D-Glucose 1-phosphate + maltopentaose  (cytosol)
   Genes: I6L88_RS01920 or SMU85_RS08410

12. Alpha-Amylase, Extracellular (Strch1 -> Strch2)
   8 H2O + starch, structure 1 (1,6-{7[1,4-Glc], 4[1,4-Glc]}) -> 8 D-glucose + starch, structure 2 (1,6-{2[1,4-Glc], [1,4-Glc]})  (extracellular space)

13. Oligo-1, 6-Glucosidase (Strch2 ->Strch3), Extracellular
   H2O + starch, structure 2 (1,6-{2[1,4-Glc], [1,4-Glc]}) -> D-glucose + Maltose  (extracellular space)

14. 1,4-beta-D-Glucan glucohydrolase, EC 3.2.1.21
   cellobiose + H2O -> 2 D-glucose  (cytosol)
   Genes: SMU85_RS04405

15. beta-fructofuranosidase, EC 3.2.1.26
   H2O + Sucrose 6-phosphate -> D-Fructose + D-Glucose 6-phosphate  (cytosol)
   Genes: SMU85_RS06685

16. glycogen synthase (ADPGlc), EC 2.4.1.21
   ADP alpha-D-glucoside(2-) -> ADP + Glycogen + H+  (cytosol)
   Genes: SMU85_RS08285

17. glycogen phosphorylase
   Glycogen + phosphate -> D-Glucose 1-phosphate  (cytosol)
   Genes: (I6L88_RS01920 or SMU85_RS08410) or (SMU85_RS08280 or WP_002297574.1)

18. maltose-6-phosphate hydrolase, EC 3.2.1.122
   H2O + Maltose 6-phosphate -> D-Glucose 6-phosphate + D-glucose  (cytosol)

19. trehalose-6-phosphate hydrolase, EC 3.2.1.93
   H2O + alpha,alpha-Trehalose 6-phosphate -> D-Glucose 6-phosphate + D-glucose  (cytosol)
   Genes: SMU85_RS00720